Pathway: Microbial metabolism in diverse environments - Streptococcus pyogenes MGAS2096 (serotype M12)
KEGG pathway spj01120
Organism: Streptococcus pyogenes MGAS2096 (serotype M12) (Prokaryotes > Bacteria > Bacilli > Streptococcus)
Derived from the reference map by orthology, which does not show that the pathway is active here.
Class: Pathway map

Pentose phosphate pathway, non-oxidative phase, fructose-6P => ribose-5P (module M00007, complete in this genome):
(1) D-Fructose 6-phosphate + D-Glyceraldehyde 3-phosphate <=> D-Erythrose 4-phosphate + D-Xylulose 5-phosphate (R01067, EC 2.2.1.1). Catalysed by transketolase: tkt (MGAS2096_Spy1398).
(2) D-Erythrose 4-phosphate + D-Fructose 6-phosphate <=> Sedoheptulose 7-phosphate + D-Glyceraldehyde 3-phosphate. Sedoheptulose 7-phosphate + D-Glyceraldehyde 3-phosphate <=> D-Erythrose 4-phosphate + D-Fructose 6-phosphate (R08575, EC 2.2.1.2). Catalysed by transaldolase: MGAS2096_Spy1399, MGAS2096_Spy1684, mipB (MGAS2096_Spy1776).
(3) Sedoheptulose 7-phosphate + D-Glyceraldehyde 3-phosphate <=> D-Ribose 5-phosphate + D-Xylulose 5-phosphate (R01641, EC 2.2.1.1). Catalysed by transketolase: tkt.
(4) D-Xylulose 5-phosphate <=> D-Ribulose 5-phosphate. D-Ribulose 5-phosphate <=> D-Xylulose 5-phosphate (R01529, EC 5.1.3.1). Catalysed by ribulose-phosphate 3-epimerase: rpe (MGAS2096_Spy0242).
(5) D-Ribulose 5-phosphate <=> D-Ribose 5-phosphate. D-Ribose 5-phosphate <=> D-Ribulose 5-phosphate (R01056, EC 5.3.1.6). Catalysed by ribose 5-phosphate isomerase A: rpiA (MGAS2096_Spy0767).

Ascorbate degradation, ascorbate => D-xylulose-5P (module M00550, complete in this genome):
(1) Ascorbate <=> L-Ascorbate 6-phosphate. Protein N(pi)-phospho-L-histidine + Ascorbate <=> Protein histidine + L-Ascorbate 6-phosphate (R07671, EC 2.7.1.194). Catalysed by ascorbate PTS system EIIA or EIIAB component: MGAS2096_Spy0158, MGAS2096_Spy1687; ascorbate PTS system EIIB component: MGAS2096_Spy0157, MGAS2096_Spy1686; ascorbate PTS system EIIC component: MGAS2096_Spy0156, MGAS2096_Spy1685.
(2) L-Ascorbate 6-phosphate <=> 3-Dehydro-L-gulonate 6-phosphate. L-Ascorbate 6-phosphate + H2O <=> 3-Dehydro-L-gulonate 6-phosphate (R07677, EC 3.1.1.-). Catalysed by L-ascorbate 6-phosphate lactonase: MGAS2096_Spy0164.
(3) 3-Dehydro-L-gulonate 6-phosphate <=> L-Xylulose 5-phosphate. 3-Dehydro-L-gulonate 6-phosphate + H+ <=> L-Xylulose 5-phosphate + CO2 (R07125, EC 4.1.1.85). Catalysed by 3-dehydro-L-gulonate-6-phosphate decarboxylase: MGAS2096_Spy0159.
(4) L-Xylulose 5-phosphate <=> L-Ribulose 5-phosphate. L-Ribulose 5-phosphate <=> L-Xylulose 5-phosphate (R03244, EC 5.1.3.22). Catalysed by L-ribulose-5-phosphate 3-epimerase: MGAS2096_Spy0160.
(5) L-Ribulose 5-phosphate <=> D-Xylulose 5-phosphate (R05850, EC 5.1.3.4). Catalysed by L-ribulose-5-phosphate 4-epimerase: araD (MGAS2096_Spy0161).

Phosphate acetyltransferase-acetate kinase pathway, acetyl-CoA => acetate (module M00579, complete in this genome):
(1) Acetyl-CoA <=> Acetyl phosphate. Acetyl-CoA + Orthophosphate <=> CoA + Acetyl phosphate (R00230, EC 2.3.1.8). Catalysed by phosphate acetyltransferase: pta (MGAS2096_Spy0926).
(2) Acetyl phosphate <=> Acetate. ATP + Acetate <=> ADP + Acetyl phosphate (R00315, EC 2.7.2.1). Catalysed by acetate kinase: ackA (MGAS2096_Spy0097).

Reductive pentose phosphate cycle (Calvin cycle) (module M00165, partly present):
(1) CO2 + D-Ribulose 1,5-bisphosphate <=> 3-Phospho-D-glycerate. Reaction R00024. No gene is listed for this step.
(2) 3-Phospho-D-glycerate <=> 3-Phospho-D-glyceroyl phosphate. ATP + 3-Phospho-D-glycerate <=> ADP + 3-Phospho-D-glyceroyl phosphate (R01512, EC 2.7.2.3). Catalysed by phosphoglycerate kinase: pgk (MGAS2096_Spy1625).
(3) 3-Phospho-D-glyceroyl phosphate <=> D-Glyceraldehyde 3-phosphate. D-Glyceraldehyde 3-phosphate + Orthophosphate + NAD+ <=> 3-Phospho-D-glyceroyl phosphate + NADH + H+ (R01061, EC 1.2.1.12). Catalysed by glyceraldehyde 3-phosphate dehydrogenase (phosphorylating): plr (MGAS2096_Spy0252).
(4) D-Glyceraldehyde 3-phosphate <=> Glycerone phosphate (R01015, EC 5.3.1.1). Catalysed by triosephosphate isomerase (TIM): tpi (MGAS2096_Spy0521).
(5) D-Glyceraldehyde 3-phosphate + Glycerone phosphate <=> D-Fructose 1,6-bisphosphate. D-Fructose 1,6-bisphosphate <=> Glycerone phosphate + D-Glyceraldehyde 3-phosphate (R01068, EC 4.1.2.13). Catalysed by fructose-bisphosphate aldolase, class II: fba (MGAS2096_Spy1631).
(6) D-Fructose 1,6-bisphosphate <=> D-Fructose 6-phosphate. Reaction R00762. No gene is listed for this step.
(7) D-Fructose 6-phosphate + D-Glyceraldehyde 3-phosphate <=> D-Erythrose 4-phosphate + D-Xylulose 5-phosphate. Reaction R01067 (tkt), as in step 1 of module M00007.
(8) D-Erythrose 4-phosphate + Glycerone phosphate <=> Sedoheptulose 1,7-bisphosphate. Sedoheptulose 1,7-bisphosphate <=> Glycerone phosphate + D-Erythrose 4-phosphate (R01829, EC 4.1.2.13). Catalysed by fructose-bisphosphate aldolase, class II: fba.
(9) From the product of step 7: D-Erythrose 4-phosphate + D-Fructose 6-phosphate <=> Sedoheptulose 7-phosphate + D-Glyceraldehyde 3-phosphate. Reaction R08575 (MGAS2096_Spy1399, MGAS2096_Spy1684, mipB), as in step 2 of module M00007.
(10) From the product of step 8: Sedoheptulose 1,7-bisphosphate <=> Sedoheptulose 7-phosphate. Reaction R01845. No gene is listed for this step.
(11) Sedoheptulose 7-phosphate + D-Glyceraldehyde 3-phosphate <=> D-Ribose 5-phosphate + D-Xylulose 5-phosphate. Reaction R01641 (tkt), as in step 3 of module M00007.
(12) D-Ribose 5-phosphate <=> D-Ribulose 5-phosphate. Reaction R01056 (rpiA), as in step 5 of module M00007.
(13) From the product of step 11: D-Xylulose 5-phosphate <=> D-Ribulose 5-phosphate. Reaction R01529 (rpe), as in step 4 of module M00007.
(14) D-Ribulose 5-phosphate <=> D-Ribulose 1,5-bisphosphate. Reaction R01523. No gene is listed for this step.

Pentose phosphate pathway (Pentose phosphate cycle) (module M00004, partly present):
(1) beta-D-Glucose 6-phosphate <=> D-Glucono-1,5-lactone 6-phosphate. Reaction R02736 or R10907. No gene is listed for this step.
(2) D-Glucono-1,5-lactone 6-phosphate <=> 6-Phospho-D-gluconate. Reaction R02035. No gene is listed for this step.
(3) 6-Phospho-D-gluconate <=> D-Ribulose 5-phosphate. Reaction R01528 or R10221. No gene is listed for this step.
(4) D-Ribulose 5-phosphate <=> D-Xylulose 5-phosphate. Reaction R01529 (rpe), as in step 4 of module M00007.
(5) From the product of step 3: D-Ribulose 5-phosphate <=> D-Ribose 5-phosphate. Reaction R01056 (rpiA), as in step 5 of module M00007.
(6) D-Ribose 5-phosphate + D-Xylulose 5-phosphate <=> Sedoheptulose 7-phosphate + D-Glyceraldehyde 3-phosphate. Reaction R01641 (tkt), as in step 3 of module M00007.
(7) Sedoheptulose 7-phosphate + D-Glyceraldehyde 3-phosphate <=> D-Erythrose 4-phosphate + D-Fructose 6-phosphate. Reaction R08575 (MGAS2096_Spy1399, MGAS2096_Spy1684, mipB), as in step 2 of module M00007.
(8) D-Erythrose 4-phosphate + D-Xylulose 5-phosphate <=> D-Fructose 6-phosphate + D-Glyceraldehyde 3-phosphate. Reaction R01067 (tkt), as in step 1 of module M00007.
(9) D-Fructose 6-phosphate <=> alpha-D-Glucose 6-phosphate. alpha-D-Glucose 6-phosphate <=> D-Fructose 6-phosphate (R13199, EC 5.3.1.9). Catalysed by glucose-6-phosphate isomerase: pgi (MGAS2096_Spy0198).
(10) alpha-D-Glucose 6-phosphate <=> beta-D-Glucose 6-phosphate (R02739, EC 5.3.1.9). Catalysed by glucose-6-phosphate isomerase: pgi.

Semi-phosphorylative Entner-Doudoroff pathway, gluconate => glycerate-3P (module M00308, partly present):
(1) D-Gluconic acid <=> 2-Dehydro-3-deoxy-D-gluconate. Reaction R01538. No gene is listed for this step.
(2) 2-Dehydro-3-deoxy-D-gluconate <=> 2-Dehydro-3-deoxy-6-phospho-D-gluconate. ATP + 2-Dehydro-3-deoxy-D-gluconate <=> ADP + 2-Dehydro-3-deoxy-6-phospho-D-gluconate (R01541, EC 2.7.1.45). Catalysed by 2-dehydro-3-deoxygluconokinase: MGAS2096_Spy0538.
(3) 2-Dehydro-3-deoxy-6-phospho-D-gluconate <=> D-Glyceraldehyde 3-phosphate + Pyruvate (R05605, EC 4.1.2.14). Catalysed by 2-dehydro-3-deoxyphosphogluconate aldolase / (4S)-4-hydroxy-2-oxoglutarate aldolase: kgdA (MGAS2096_Spy0539).
(4) D-Glyceraldehyde 3-phosphate <=> 3-Phospho-D-glyceroyl phosphate. Reaction R01061 (plr), as in step 3 of module M00165.
(5) 3-Phospho-D-glyceroyl phosphate <=> 3-Phospho-D-glycerate. Reaction R01512 (pgk), as in step 2 of module M00165.

Further reactions:
* Acetyl-CoA <=> Malonyl-CoA. ATP + Acetyl-CoA + HCO3- <=> ADP + Orthophosphate + Malonyl-CoA (R00742, EC 6.4.1.2). Catalysed by acetyl-CoA carboxylase, biotin carboxylase subunit: accC (MGAS2096_Spy1513); acetyl-CoA carboxylase carboxyl transferase subunit alpha: accD (MGAS2096_Spy1511); acetyl-CoA carboxylase carboxyl transferase subunit beta: accA (MGAS2096_Spy1512); acetyl-CoA carboxylase biotin carboxyl carrier protein: MGAS2096_Spy1516.
* Acetoacetyl-CoA <=> Acetyl-CoA. 2 Acetyl-CoA <=> CoA + Acetoacetyl-CoA (R00238, EC 2.3.1.9). Catalysed by acetyl-CoA C-acetyltransferase: MGAS2096_Spy0123, MGAS2096_Spy0451, atoB (MGAS2096_Spy1365).
* Catechol <=> 2-Hydroxymuconate semialdehyde. Catechol + Oxygen <=> 2-Hydroxymuconate semialdehyde (R00816, EC 1.13.11.2). Catalysed by catechol 2,3-dioxygenase: MGAS2096_Spy1820.
* 2-Hydroxymuconate <=> gamma-Oxalocrotonate (R03966, EC 5.3.2.6). Catalysed by 4-oxalocrotonate tautomerase: MGAS2096_Spy0935.
* Acetaldehyde <=> Acetyl-CoA. Acetaldehyde + CoA + NAD+ <=> Acetyl-CoA + NADH + H+ (R00228, EC 1.2.1.10). Catalysed by acetaldehyde dehydrogenase / alcohol dehydrogenase: MGAS2096_Spy0041.
* 4-Methylcatechol <=> 2-Hydroxy-5-methyl-cis,cis-muconic semialdehyde. 4-Methylcatechol + Oxygen <=> 2-Hydroxy-5-methyl-cis,cis-muconic semialdehyde (R05295, EC 1.13.11.2). Catalysed by catechol 2,3-dioxygenase: MGAS2096_Spy1820.
* 2-Hydroxy-5-methyl-cis,cis-muconate <=> 2-Oxo-5-methyl-cis-muconate (R05389, EC 5.3.2.6). Catalysed by 4-oxalocrotonate tautomerase: MGAS2096_Spy0935.
* Phosphoenolpyruvate <=> Oxaloacetate. Orthophosphate + Oxaloacetate <=> H2O + Phosphoenolpyruvate + CO2 (R00345, EC 4.1.1.31). Catalysed by phosphoenolpyruvate carboxylase: ppc (MGAS2096_Spy0516).
* 5-Oxopentanoate <=> Glutarate. 5-Oxopentanoate + NAD+ + H2O <=> Glutarate + NADH + H+ (R02401, EC 1.2.1.20). Catalysed by succinate-semialdehyde dehydrogenase / glutarate-semialdehyde dehydrogenase: gabD (MGAS2096_Spy0861).
* Glycine <=> L-Serine. 5,10-Methylenetetrahydrofolate + Glycine + H2O <=> Tetrahydrofolate + L-Serine (R00945, EC 2.1.2.1). Catalysed by glycine hydroxymethyltransferase: glyA (MGAS2096_Spy0941).
* D-Glycerate <=> 2-Phospho-D-glycerate. D-Glycerate + ATP <=> 2-Phospho-D-glycerate + ADP (R08572, EC 2.7.1.165). Catalysed by glycerate 2-kinase: MGAS2096_Spy1644.
* 2-Phospho-D-glycerate <=> Phosphoenolpyruvate. 2-Phospho-D-glycerate <=> Phosphoenolpyruvate + H2O (R00658, EC 4.2.1.11). Catalysed by enolase 1/2/3: eno (MGAS2096_Spy0618).
* Formate + Tetrahydrofolate <=> 10-Formyltetrahydrofolate. Tetrahydrofolate + Formate + ATP <=> ADP + Orthophosphate + 10-Formyltetrahydrofolate (R00943, EC 6.3.4.3). Catalysed by formate--tetrahydrofolate ligase: fhs1 (MGAS2096_Spy0986), fhs2 (MGAS2096_Spy1807).
* 10-Formyltetrahydrofolate <=> 5,10-Methenyltetrahydrofolate. 5,10-Methenyltetrahydrofolate + H2O <=> 10-Formyltetrahydrofolate + H+ (R01655, EC 3.5.4.9). Catalysed by methylenetetrahydrofolate dehydrogenase (NADP+) / methenyltetrahydrofolate cyclohydrolase: folD (MGAS2096_Spy1252).
* 5,10-Methenyltetrahydrofolate <=> 5,10-Methylenetetrahydrofolate. 5,10-Methylenetetrahydrofolate + NADP+ <=> 5,10-Methenyltetrahydrofolate + NADPH (R01220, EC 1.5.1.5). Catalysed by methylenetetrahydrofolate dehydrogenase (NADP+) / methenyltetrahydrofolate cyclohydrolase: folD.
* Coenzyme F420-0 <=> Coenzyme F420-1. Coenzyme F420-0 + GTP + L-Glutamate <=> Coenzyme F420-1 + GDP + Orthophosphate (R09399, EC 6.3.2.31). Catalysed by coenzyme F420-0:L-glutamate ligase / coenzyme F420-1:gamma-L-glutamate ligase: MGAS2096_Spy0462.
* Coenzyme F420-1 <=> Coenzyme F420. Coenzyme F420-1 + GTP + L-Glutamate <=> Coenzyme F420 + GDP + Orthophosphate (R09400, EC 6.3.2.34). Catalysed by coenzyme F420-0:L-glutamate ligase / coenzyme F420-1:gamma-L-glutamate ligase: MGAS2096_Spy0462.
* D-Fructose 6-phosphate <=> D-Fructose 1,6-bisphosphate. ATP + D-Fructose 6-phosphate <=> ADP + D-Fructose 1,6-bisphosphate (R00756, EC 2.7.1.11). Catalysed by 6-phosphofructokinase 1: pfk (MGAS2096_Spy1049).
* Pyruvate <=> Phosphoenolpyruvate. ATP + Pyruvate <=> ADP + Phosphoenolpyruvate (R00200, EC 2.7.1.40). Catalysed by pyruvate kinase: pyk (MGAS2096_Spy1048).
* Pyruvate <=> Acetyl-CoA. Pyruvate + CoA + NAD+ <=> Acetyl-CoA + CO2 + NADH + H+ (R00209, EC 1.2.1.104). Catalysed by pyruvate dehydrogenase E1 component subunit alpha: acoA (MGAS2096_Spy0824); pyruvate dehydrogenase E1 component subunit beta: acoB (MGAS2096_Spy0825); dihydrolipoyl dehydrogenase: acoL (MGAS2096_Spy0828); pyruvate dehydrogenase E2 component (dihydrolipoyllysine-residue acetyltransferase): acoC (MGAS2096_Spy0826).
* Pyruvate <=> Acetyl-CoA. Acetyl-CoA + Formate <=> CoA + Pyruvate (R00212, EC 2.3.1.54). Catalysed by formate C-acetyltransferase: pfl (MGAS2096_Spy1594).
* Succinate semialdehyde <=> Succinate. Succinate semialdehyde + NAD+ + H2O <=> Succinate + NADH + H+ (R00713, EC 1.2.1.16). Catalysed by succinate-semialdehyde dehydrogenase / glutarate-semialdehyde dehydrogenase: gabD.
* Succinate semialdehyde <=> Succinate. Succinate semialdehyde + NADP+ + H2O <=> Succinate + NADPH + H+ (R00714, EC 1.2.1.16, 1.2.1.79). Catalysed by succinate-semialdehyde dehydrogenase / glutarate-semialdehyde dehydrogenase: gabD.
* 2-Oxoglutarate <=> Succinyl-CoA. 2-Oxoglutarate + CoA + NAD+ <=> Succinyl-CoA + CO2 + NADH + H+ (R08549, EC 1.2.1.105). Catalysed by dihydrolipoyl dehydrogenase: acoL.
* D-Glyceraldehyde 3-phosphate <=> 3-Phospho-D-glycerate. D-Glyceraldehyde 3-phosphate + NADP+ + H2O <=> 3-Phospho-D-glycerate + NADPH + H+ (R01058, EC 1.2.1.9). Catalysed by glyceraldehyde-3-phosphate dehydrogenase (NADP+): gapN (MGAS2096_Spy1184).
* D-Ribose 5-phosphate <=> 5-Phospho-alpha-D-ribose 1-diphosphate. ATP + D-Ribose 5-phosphate <=> AMP + 5-Phospho-alpha-D-ribose 1-diphosphate (R01049, EC 2.7.6.1). Catalysed by ribose-phosphate pyrophosphokinase: prsA2 (MGAS2096_Spy0019), MGAS2096_Spy0920.
* L-Serine <=> O-Acetyl-L-serine. L-Serine + Acetyl-CoA <=> O-Acetyl-L-serine + CoA (R00586, EC 2.3.1.30). Catalysed by serine O-acetyltransferase: cysE (MGAS2096_Spy1681).
* Hydrogen sulfide + O-Acetyl-L-serine <=> Acetate + L-Cysteine. O-Acetyl-L-serine + Hydrogen sulfide <=> L-Cysteine + Acetate (R00897, EC 2.5.1.47). Catalysed by cysteine synthase: cysM (MGAS2096_Spy1350).
* L-Serine <=> 5,10-Methylenetetrahydromethanopterin. L-Serine + 5,6,7,8-Tetrahydromethanopterin <=> 5,10-Methylenetetrahydromethanopterin + Glycine + H2O (R09099, EC 2.1.2.1). Catalysed by glycine hydroxymethyltransferase: glyA.
* 2-Phospho-D-glycerate <=> 3-Phospho-D-glycerate (R01518, EC 5.4.2.11). Catalysed by 2,3-bisphosphoglycerate-dependent phosphoglycerate mutase: gpmA (MGAS2096_Spy1236).
* alpha-D-Glucose 6-phosphate <=> beta-D-Fructose 6-phosphate (R02740, EC 5.3.1.9). Catalysed by glucose-6-phosphate isomerase: pgi.
* 2,3-Dihydroxytoluene <=> 2-Hydroxy-6-keto-2,4-heptadienoate. 2,3-Dihydroxytoluene + Oxygen <=> 2-Hydroxy-6-keto-2,4-heptadienoate (R04089, EC 1.13.11.2). Catalysed by catechol 2,3-dioxygenase: MGAS2096_Spy1820.
* Ammonia <=> L-Glutamine. ATP + L-Glutamate + Ammonia <=> ADP + Orthophosphate + L-Glutamine (R00253, EC 6.3.1.2). Catalysed by glutamine synthetase: glnA (MGAS2096_Spy1622).
* Acrylic acid <=> Acrylamide. Acrylic acid + Ammonia <=> Acrylamide + H2O (R05551, EC 3.5.1.4). Catalysed by amidase: amiC (MGAS2096_Spy0777).
* 3'-Phosphoadenylyl sulfate <=> Adenylyl sulfate. 3'-Phosphoadenylyl sulfate + H2O <=> Adenylyl sulfate + Orthophosphate (R00508, EC 3.1.3.7). Catalysed by bifunctional oligoribonuclease and PAP phosphatase NrnA: MGAS2096_Spy0608.
* Carbamoyl phosphate <=> Ammonia + CO2. ATP + Ammonia + HCO3- <=> ADP + Carbamoyl phosphate + H2O (R00150, EC 2.7.2.2). Catalysed by carbamate kinase: arcC (MGAS2096_Spy1289).
* D-Glucose 1-phosphate <=> UDP-glucose. UTP + D-Glucose 1-phosphate <=> Diphosphate + UDP-glucose (R00289, EC 2.7.7.9). Catalysed by UTP--glucose-1-phosphate uridylyltransferase: hasC2 (MGAS2096_Spy0205), hasC (MGAS2096_Spy1884).
* UDP-glucose <=> UDP-glucuronate. UDP-glucose + H2O + 2 NAD+ <=> UDP-glucuronate + 2 NADH + 2 H+ (R00286, EC 1.1.1.22). Catalysed by UDPglucose 6-dehydrogenase: MGAS2096_Spy0468, hasB (MGAS2096_Spy1883).
* (R)-Lactate <=> Pyruvate. (R)-Lactate + NAD+ <=> Pyruvate + NADH + H+ (R00704, EC 1.1.1.28). Catalysed by D-lactate dehydrogenase: ddh (MGAS2096_Spy0963).
* Ethanol <=> Acetaldehyde. Ethanol + NAD+ <=> Acetaldehyde + NADH + H+ (R00754, EC 1.1.1.1). Catalysed by acetaldehyde dehydrogenase / alcohol dehydrogenase: MGAS2096_Spy0041; alcohol dehydrogenase, propanol-preferring: adhA (MGAS2096_Spy0042).
* D-Fructose 1-phosphate <=> Glycerone phosphate. D-Fructose 1-phosphate <=> Glycerone phosphate + D-Glyceraldehyde (R02568, EC 4.1.2.13). Catalysed by fructose-bisphosphate aldolase, class II: fba.
* beta-D-Glucose <=> beta-D-Glucose 6-phosphate. ATP + beta-D-Glucose <=> ADP + beta-D-Glucose 6-phosphate (R01600, EC 2.7.1.2). Catalysed by glucokinase: glcK (MGAS2096_Spy1277).
* alpha-D-Glucose <=> alpha-D-Glucose 6-phosphate. ATP + alpha-D-Glucose <=> ADP + alpha-D-Glucose 6-phosphate (R01786, EC 2.7.1.2). Catalysed by glucokinase: glcK.
* D-Glucose 1-phosphate <=> alpha-D-Glucose 6-phosphate (R00959, EC 5.4.2.2). Catalysed by phosphoglucomutase: pgmA (MGAS2096_Spy0997).
* Butanal <=> Butanoyl-CoA. Butanal + CoA + NAD+ <=> Butanoyl-CoA + NADH + H+ (R01172, EC 1.2.1.10). Catalysed by acetaldehyde dehydrogenase / alcohol dehydrogenase: MGAS2096_Spy0041.
* Benzoyl phosphate <=> Benzoate. Benzoyl phosphate + H2O <=> Benzoate + Orthophosphate (R01421, EC 3.6.1.7). Catalysed by acylphosphatase: MGAS2096_Spy0314.
* (S)-Lactate <=> Pyruvate. (S)-Lactate + NAD+ <=> Pyruvate + NADH + H+ (R00703, EC 1.1.1.27). Catalysed by L-lactate dehydrogenase: ldh (MGAS2096_Spy0947).
* D-Fructose <=> D-Fructose 1-phosphate. Protein N(pi)-phospho-L-histidine + D-Fructose <=> Protein histidine + D-Fructose 1-phosphate (R03232, EC 2.7.1.202). Catalysed by fructose PTS system EIIBC or EIIC component: fruA (MGAS2096_Spy0733).
* 3-Sulfocatechol <=> 2-Hydroxymuconate. 3-Sulfocatechol + Oxygen + H2O <=> 2-Hydroxymuconate + Sulfite (R07795, EC 1.13.11.2). Catalysed by catechol 2,3-dioxygenase: MGAS2096_Spy1820.
* trans-3-Chloro-2-propene-1-ol <=> trans-3-Chloroallyl aldehyde. trans-3-Chloro-2-propene-1-ol + NAD+ <=> trans-3-Chloroallyl aldehyde + NADH + H+ (R05233, EC 1.1.1.1). Catalysed by acetaldehyde dehydrogenase / alcohol dehydrogenase: MGAS2096_Spy0041; alcohol dehydrogenase, propanol-preferring: adhA.
* cis-3-Chloro-2-propene-1-ol <=> cis-3-Chloroallyl aldehyde. cis-3-Chloro-2-propene-1-ol + NAD+ <=> cis-3-Chloroallyl aldehyde + NADH + H+ (R05234, EC 1.1.1.1). Catalysed by acetaldehyde dehydrogenase / alcohol dehydrogenase: MGAS2096_Spy0041; alcohol dehydrogenase, propanol-preferring: adhA.
* 3-Vinylcatechol <=> 2-Hydroxy-6-oxoocta-2,4,7-trienoate. 3-Vinylcatechol + Oxygen <=> 2-Hydroxy-6-oxoocta-2,4,7-trienoate (R05404, EC 1.13.11.2). Catalysed by catechol 2,3-dioxygenase: MGAS2096_Spy1820.
* 4-Chlorocatechol <=> 5-Chloro-2-hydroxymuconic semialdehyde. 4-Chlorocatechol + Oxygen <=> 5-Chloro-2-hydroxymuconic semialdehyde (R05406, EC 1.13.11.2). Catalysed by catechol 2,3-dioxygenase: MGAS2096_Spy1820.
* 1-Hydroxymethylnaphthalene <=> 1-Naphthaldehyde. 1-Hydroxymethylnaphthalene + NAD+ <=> 1-Naphthaldehyde + NADH + H+ (R06917, EC 1.1.1.1). Catalysed by acetaldehyde dehydrogenase / alcohol dehydrogenase: MGAS2096_Spy0041; alcohol dehydrogenase, propanol-preferring: adhA.
* (2-Naphthyl)methanol <=> 2-Naphthaldehyde. (2-Naphthyl)methanol + NAD+ <=> 2-Naphthaldehyde + NADH + H+ (R06927, EC 1.1.1.1). Catalysed by acetaldehyde dehydrogenase / alcohol dehydrogenase: MGAS2096_Spy0041; alcohol dehydrogenase, propanol-preferring: adhA.
* 2-Phenylacetamide <=> Phenylacetic acid. 2-Phenylacetamide + H2O <=> Phenylacetic acid + Ammonia (R02540, EC 3.5.1.4). Catalysed by amidase: amiC.
* 3-Hydroxy-5-oxohexanoate <=> 3-Hydroxy-5-oxohexanoyl-CoA. 3-Hydroxy-5-oxohexanoate + Acetyl-CoA <=> 3-Hydroxy-5-oxohexanoyl-CoA + Acetate (R07832, EC 2.8.3.8). Catalysed by acetate CoA/acetoacetate CoA-transferase alpha subunit: atoD2 (MGAS2096_Spy0124), atoD1 (MGAS2096_Spy1366); acetate CoA/acetoacetate CoA-transferase beta subunit: MGAS2096_Spy0125, atoA (MGAS2096_Spy1367).
* Benzamide <=> Benzoate. Benzamide + H2O <=> Benzoate + Ammonia (R05590, EC 3.5.1.4). Catalysed by amidase: amiC.
* scyllo-Inositol <=> 2,4,6/3,5-Pentahydroxycyclohexanone. scyllo-Inositol + NADP+ <=> 2,4,6/3,5-Pentahydroxycyclohexanone + NADPH + H+ (R09954, EC 1.1.1.-). Catalysed by scyllo-inositol 2-dehydrogenase (NADP+): MGAS2096_Spy0379.

Modules complete in this genome:
* Pentose phosphate pathway, non-oxidative phase, fructose-6P => ribose-5P (M00007)
* Ascorbate degradation, ascorbate => D-xylulose-5P (M00550)
* Phosphate acetyltransferase-acetate kinase pathway, acetyl-CoA => acetate (M00579)

Related pathways:
* Glycolysis / Gluconeogenesis; Citrate cycle (TCA cycle); Pentose phosphate pathway; Fructose and mannose metabolism; Ascorbate and aldarate metabolism; Purine metabolism; Glycine, serine and threonine metabolism; Lysine degradation; Tyrosine metabolism; Benzoate degradation; Inositol phosphate metabolism; Pyruvate metabolism; Xylene degradation; Chloroalkane and chloroalkene degradation; Naphthalene degradation; Aminobenzoate degradation; Glyoxylate and dicarboxylate metabolism; Styrene degradation; Methane metabolism; Carbon fixation by Calvin cycle; Other carbon fixation pathways; Vitamin B6 metabolism; Nicotinate and nicotinamide metabolism; Nitrogen metabolism; Sulfur metabolism
